Propanoate metabolism in Ligilactobacillus aviarius
Subsystem of Lactobacillus aviarius strain UMNLAv98 (Tjmoutinho/Lactobacillus), a genome-scale metabolic model of Ligilactobacillus aviarius. It holds 5 reactions and 6 genes.
The model file names no subsystems; reactions are grouped by the subsystem or pathway that their identifiers have in BiGG, VMH, KEGG or MetaCyc, so a group may be only a fragment of its pathway.

1. Malonyl-CoA:pyruvate carboxytransferase (rxn00258_c), EC 2.1.3.1
   Pyruvate + Malonyl-CoA <-> Acetyl-CoA + Oxaloacetate  (cytosol)
   Genes: 1606__SBML_DOT?SBML_DOT__peg_._1493

2. (S)-2-Methyl-3-oxopropanoyl-CoA:pyruvate carboxyltransferase (rxn00678_c), EC 2.1.3.1
   Pyruvate + D-methylmalonyl-CoA <-> Oxaloacetate + Propionyl-CoA  (cytosol)
   Genes: 1606__SBML_DOT?SBML_DOT__peg_._1493

3. propanoyl-CoA:phosphate propanoyltransferase (rxn00670_c), EC 2.3.1.-, 2.3.1.222, 2.3.1.8
   Phosphate + Propionyl-CoA <-> CoA + Propionyl phosphate  (cytosol)
   Genes: 1606__SBML_DOT?SBML_DOT__peg_._867

4. ATP:propanoate phosphotransferase (rxn00985_c), EC 2.7.2.1, 2.7.2.15
   ATP + Propionate <-> ADP + Propionyl phosphate  (cytosol)
   Genes: 1606__SBML_DOT?SBML_DOT__peg_._31 or 1606__SBML_DOT?SBML_DOT__peg_._832 or 1606__SBML_DOT?SBML_DOT__peg_._992

5. 2-Hydroxybutyrate:NAD+ oxidoreductase (rxn00741_c), EC 1.1.1.27
   NAD + 2-Hydroxybutyrate <-> NADH + H+ + 2-Oxobutyrate  (cytosol)
   Genes: 1606__SBML_DOT?SBML_DOT__peg_._174